Arachidonic acid metabolism in Streptococcus salivarius (strain 57.I)
Subsystem of Path2Models BMID000000142758, a genome-scale metabolic model of Streptococcus salivarius (strain 57.I). It holds 2 reactions and 1 gene.
The model assigns no subsystems; reactions are grouped by the KEGG pathway of their KEGG reaction, so a group may be only a fragment of its pathway. Arrows are two-way because the pipeline did not curate directions.

1. Glutathione: 15-HPETE oxidoreductase (MNXR17089_i), EC 1.11.1.9
   15(S)-HPETE(1-) + 2 glutathione ⇌ glutathione disulfide(2-) + H2O + 15(S)-HETE(1-)  (intracellular)
   Genes: Ssal_00811

2. Glutathione: 5-HPETE oxidoreductase (MNXR60350_i), EC 1.11.1.9
   2 glutathione + 5(S)-HPTE ⇌ glutathione disulfide(2-) + H2O + 5-hydroxy-6E,8Z,11Z,14Z-icosatetraenoate  (intracellular)
   Genes: Ssal_00811